One subsystem of GintestinalisAssemblageBGS (maureencarey/paradigm), a genome-scale metabolic model of an organism or community that the file does not name: 3 reactions.
The model file names no subsystems; reactions are grouped by the subsystem or pathway that their identifiers have in BiGG, VMH, KEGG or MetaCyc, so a group may be only a fragment of its pathway.

reaction | equation | compartment | EC | gene rule | PMID
Glutathione peridoxase | 2 Reduced glutathione + Hydrogen peroxide -> Oxidized glutathione + 2 H2O | cytoplasm | 1.11.1.9 | - | -
Glutathione peroxidase | 2 Reduced glutathione + Hydrogen peroxide -> Oxidized glutathione + 2 H2O | extracellular | 1.11.1.9 | - | -
Glutathione hydralase (periplasmic) | Reduced glutathione + H2O -> Cys Gly + L-Glutamate | cytoplasm | 3.4.19.13 | - | -

Subsystem: Glutathione metabolism